1946696.0 (lanl/friendlyNets): Butanoate metabolism
Organism: Lachnoclostridium sp. UBA6475
4 reactions and 14 genes.
The model file names no subsystems; reactions are grouped by the subsystem or pathway that their identifiers have in BiGG, VMH, KEGG or MetaCyc, so a group may be only a fragment of its pathway.

1. Butanoyl-CoA:acetate CoA-transferase (rxn00875_c0), EC 2.8.3.8
   Butyryl-CoA + Acetate <=> Butyrate + Acetyl-CoA  (cytosol)
   Genes: WP_094099363.1 or WP_065549218.1 or WP_094099363.1

2. rxn02527 (rxn02527_c0), EC 1.1.1.-
   Butanal + NADH + H+ <=> n-Butanol + NAD  (cytosol)
   Genes: WP_065550127.1 or WP_065550107.1 or WP_065549203.1

3. Acetoacetate:CoA ligase (AMP-forming) (rxn00988_c0), EC 6.2.1.16
   ATP + CoA + Acetoacetate => PPi + AMP + H+ + Acetoacetyl-CoA  (cytosol)
   Genes: WP_065548598.1 or WP_065551164.1 or WP_236945965.1 or WP_236945964.1 or WP_236945598.1 or WP_065549219.1 or WP_065551367.1 or WP_065547221.1

4. Vinylacetyl-CoA delta3-delta2-isomerase (rxn02171_c0), EC 5.3.3.3
   3-Butenoyl-CoA <=> Crotonyl-CoA  (cytosol)
   Genes: WP_065551154.1